One subsystem of blankName (QuantitativeBiology/ai-hackathon-humangem), a genome-scale metabolic model of Homo sapiens: 22 reactions and 8 genes.

- 3-oxo-10(R)-hydroxy-octadeca-(6E,8E,12Z)-trienoate + CoA -> 8(R)-hydroxy-hexadeca-(4E,6E,10Z)-trienoate + acetyl-CoA in the mitochondria. MAR01174 (EC 2.3.1.16, 1.1.1.211), encoded by HADHA and HADHB and ACAA2. PMID 11356170.
- 8(R)-hydroxy-hexadeca-(4E,6E,10Z)-trienoate + O2 -> 8(R)-hydroxy-hexadeca-(2E,4E,6E,10Z)-tetraenoate + H2O2 in the mitochondria. MAR01175 (EC 1.3.3.6), encoded by ACOX3 or ACOX1. PMID 11356170.
- 8(R)-hydroxy-hexadeca-(2E,4E,6E,10Z)-tetraenoate + H+ + NADPH -> 8(R)-hydroxy-hexadeca-(2E,6E,10Z)-trienoate + NADP+ in the mitochondria. MAR01176 (EC 1.3.1.34), encoded by DECR1. PMID 11356170.
- 8(R)-hydroxy-hexadeca-(2E,6E,10Z)-trienoate + H2O -> 3(S),8(R)-dihydroxy-(6E,10Z)-hexadecadienoate in the mitochondria. MAR01177 (EC 4.2.1.17), encoded by HADHA. PMID 11356170.
- 3(S),8(R)-dihydroxy-(6E,10Z)-hexadecadienoate + NAD+ -> 3-oxo-8(R)-hydroxy-hexadeca-(6E,10Z)-dienoate + H+ + NADH in the mitochondria. MAR01178 (EC 1.1.1.35, 1.1.1.211), encoded by HSD17B10 and HADHA and HADH. PMID 11356170.
- 3-oxo-8(R)-hydroxy-hexadeca-(6E,10Z)-dienoate + CoA -> 6(R)-hydroxy-tetradeca-(4E,8Z)-dienoate + acetyl-CoA in the mitochondria. MAR01179 (EC 2.3.1.16, 1.1.1.211), encoded by HADHA and HADHB and ACAA2. PMID 11356170.
- 6(R)-hydroxy-tetradeca-(4E,8Z)-dienoate + O2 -> 6(R)-hydroxy-tetradeca-(2E,4E,8Z)-trienoate + H2O2 in the mitochondria. MAR01180 (EC 1.3.3.6), encoded by ACOX3 or ACOX1. PMID 11356170.
- 6(R)-hydroxy-tetradeca-(2E,4E,8Z)-trienoate + H+ + NADPH <-> 6(R)-hydroxy-tetradeca-(2E,8Z)-dienoate + NADP+ in the mitochondria. MAR01181 (EC 1.3.1.34), encoded by DECR1. PMID 11356170.
- 6(R)-hydroxy-tetradeca-(2E,8Z)-dienoate + H2O -> 3(S),6(R)-dihydroxy-tetradec-(8Z)-enoate in the mitochondria. MAR01182 (EC 4.2.1.17), encoded by HADHA. PMID 11356170.
- 3(S),6(R)-dihydroxy-tetradec-(8Z)-enoate + NAD+ -> 3-oxo-6(R)-hydroxy-tetradec-8-cis-enoate + H+ + NADH in the mitochondria. MAR01183 (EC 1.1.1.35, 1.1.1.211), encoded by HSD17B10 and HADHA and HADH. PMID 11356170.
- 3-oxo-6(R)-hydroxy-tetradec-8-cis-enoate + CoA -> 4(R)-hydroxy-dodec-(6Z)-enoate + acetyl-CoA in the mitochondria. MAR01184 (EC 2.3.1.16, 1.1.1.211), encoded by HADHA and HADHB and ACAA2. PMID 11356170.
- 3-oxo-8(S)-hydroxy-hexadeca-(6E,10Z)-dienoate + CoA <-> 6(S)-hydroxy-tetradeca-(4E,8Z)-dienoate + acetyl-CoA in the mitochondria. MAR01221 (EC 2.3.1.16, 1.1.1.211), encoded by HADHA and HADHB and ACAA2. PMID 11356170.
- 6(S)-hydroxy-tetradeca-(4E,8Z)-dienoate + O2 -> 6(S)-hydroxy-tetradeca-(2E,4E,8Z)-trienoate + H2O2 in the mitochondria. MAR01223 (EC 1.3.3.6), encoded by ACOX3 or ACOX1. PMID 11356170.
- 6(S)-hydroxy-tetradeca-(2E,4E,8Z)-trienoate + H+ + NADPH <-> 6(S)-hydroxy-tetradeca-(2E,8Z)-dienoate + NADP+ in the mitochondria. MAR01222 (EC 1.3.1.34), encoded by DECR1. PMID 11356170.
- 6(S)-hydroxy-tetradeca-(2E,8Z)-dienoate + H2O -> 3(S),6(S)-dihydroxy-tetradec-(8Z)-enoate in the mitochondria. MAR01224 (EC 4.2.1.17), encoded by HADHA. PMID 11356170.
- 3(S),6(S)-dihydroxy-tetradec-(8Z)-enoate + NAD+ -> 3-oxo-6(S)-hydroxy-tetradec-(8Z)-enoate + H+ + NADH in the mitochondria. MAR01225 (EC 1.1.1.35, 1.1.1.211), encoded by HSD17B10 and HADHA and HADH. PMID 11356170.
- 3-oxo-6(S)-hydroxy-tetradec-(8Z)-enoate + CoA -> 4(S)-hydroxy-dodec-(6Z)-enoate + acetyl-CoA in the mitochondria. MAR01226 (EC 2.3.1.16, 1.1.1.211), encoded by HADHA and HADHB and ACAA2. PMID 11356170.
- 3-oxo-10(S)-hydroxy-octadeca-(6E,8E,12Z)-trienoate + CoA -> 8(S)-hydroxy-hexadeca-(4E,6E,10Z)-trienoate + acetyl-CoA in the mitochondria. MAR01216 (EC 2.3.1.16, 1.1.1.211), encoded by HADHA and HADHB and ACAA2. PMID 11356170.
- 8(S)-hydroxy-hexadeca-(4E,6E,10Z)-trienoate + O2 -> 8(S)-hydroxy-hexadeca-(2E,4E,6E,10Z)-tetraenoate + H2O2 in the mitochondria. MAR01217 (EC 1.3.3.6), encoded by ACOX3 or ACOX1. PMID 11356170.
- 8(S)-hydroxy-hexadeca-(2E,4E,6E,10Z)-tetraenoate + H+ + NADPH -> 8(S)-hydroxy-hexadeca-(2E,6E,10Z)-trienoate + NADP+ in the mitochondria. MAR01218 (EC 1.3.1.34), encoded by DECR1. PMID 11356170.
- 3(S),8(S)-dihydroxy-(6E,10Z)-hexadecadienoate <-> 8(S)-hydroxy-hexadeca-(2E,6E,10Z)-trienoate + H2O in the mitochondria. MAR01219 (EC 4.2.1.17), encoded by HADHA. PMID 11356170.
- 3(S),8(S)-dihydroxy-(6E,10Z)-hexadecadienoate + NAD+ <-> 3-oxo-8(S)-hydroxy-hexadeca-(6E,10Z)-dienoate + H+ + NADH in the mitochondria. MAR01220 (EC 1.1.1.35, 1.1.1.211), encoded by HSD17B10 and HADHA and HADH. PMID 11356170.

Subsystem: Beta oxidation of poly-unsaturated fatty acids (mitochondrial)